Pathway: Naphthalene degradation - Klebsiella ornithinolytica B6
KEGG pathway ror00626
Organism: Klebsiella ornithinolytica B6 (Prokaryotes > Bacteria > Enterobacteria > Klebsiella)
Projected from a reference pathway through KEGG orthologs, so not all of it need apply to this organism.
Class: Metabolism > Xenobiotics biodegradation and metabolism

[Reactions]
* 1-Hydroxymethylnaphthalene => 1-Naphthaldehyde. 1-Hydroxymethylnaphthalene + NAD+ <=> 1-Naphthaldehyde + NADH + H+ (R06917, EC 1.1.1.1). Catalysed by S-(hydroxymethyl)glutathione dehydrogenase / alcohol dehydrogenase: RORB6_07300; acetaldehyde dehydrogenase / alcohol dehydrogenase: RORB6_03955; alcohol dehydrogenase, propanol-preferring: RORB6_06675; alcohol dehydrogenase: RORB6_18275.
* (2-Naphthyl)methanol => 2-Naphthaldehyde. (2-Naphthyl)methanol + NAD+ <=> 2-Naphthaldehyde + NADH + H+ (R06927, EC 1.1.1.1). Catalysed by S-(hydroxymethyl)glutathione dehydrogenase / alcohol dehydrogenase: RORB6_07300; acetaldehyde dehydrogenase / alcohol dehydrogenase: RORB6_03955; alcohol dehydrogenase, propanol-preferring: RORB6_06675; alcohol dehydrogenase: RORB6_18275.
